# Lysine biosynthesis - Mycobacterium intracellulare ATCC 13950
KEGG pathway mia00300
Organism: Mycobacterium intracellulare ATCC 13950 (Prokaryotes > Bacteria > Actinomycetota > Mycobacterium)
Projected from a reference pathway through KEGG orthologs, so not all of it need apply to this organism.
Class: Metabolism > Amino acid metabolism

Lysine biosynthesis, succinyl-DAP pathway, aspartate => lysine (module M00016, complete in this genome)
1. L-Aspartate => 4-Phospho-L-aspartate. ATP + L-Aspartate <=> ADP + 4-Phospho-L-aspartate (R00480, EC 2.7.2.4). Catalysed by aspartate kinase: OCU_03530.
2. 4-Phospho-L-aspartate => L-Aspartate 4-semialdehyde. L-Aspartate 4-semialdehyde + Orthophosphate + NADP+ <=> 4-Phospho-L-aspartate + NADPH + H+ (R02291, EC 1.2.1.11). Catalysed by aspartate-semialdehyde dehydrogenase: OCU_03540.
3. L-Aspartate 4-semialdehyde => (2S,4S)-4-Hydroxy-2,3,4,5-tetrahydrodipicolinate. L-Aspartate 4-semialdehyde + Pyruvate <=> (2S,4S)-4-Hydroxy-2,3,4,5-tetrahydrodipicolinate + H2O (R10147, EC 4.3.3.7). Catalysed by 4-hydroxy-tetrahydrodipicolinate synthase: OCU_13180, OCU_34770, OCU_16730, OCU_32760.
4. (2S,4S)-4-Hydroxy-2,3,4,5-tetrahydrodipicolinate => 2,3,4,5-Tetrahydrodipicolinate. 2,3,4,5-Tetrahydrodipicolinate + NAD+ + H2O <=> (2S,4S)-4-Hydroxy-2,3,4,5-tetrahydrodipicolinate + NADH + H+ (R04198, EC 1.17.1.8). Catalysed by 4-hydroxy-tetrahydrodipicolinate reductase: OCU_34930, OCU_34950. Alternatively: 2,3,4,5-Tetrahydrodipicolinate + NADP+ + H2O <=> (2S,4S)-4-Hydroxy-2,3,4,5-tetrahydrodipicolinate + NADPH + H+ (R04199, EC 1.17.1.8). Catalysed by 4-hydroxy-tetrahydrodipicolinate reductase: OCU_34930, OCU_34950.
5. 2,3,4,5-Tetrahydrodipicolinate => N-Succinyl-2-L-amino-6-oxoheptanedioate. Succinyl-CoA + 2,3,4,5-Tetrahydrodipicolinate + H2O <=> CoA + N-Succinyl-2-L-amino-6-oxoheptanedioate (R04365, EC 2.3.1.117). Catalysed by 2,3,4,5-tetrahydropyridine-2,6-dicarboxylate N-succinyltransferase: OCU_12500.
6. N-Succinyl-2-L-amino-6-oxoheptanedioate <=> N-Succinyl-LL-2,6-diaminoheptanedioate. N-Succinyl-LL-2,6-diaminoheptanedioate + 2-Oxoglutarate <=> N-Succinyl-2-L-amino-6-oxoheptanedioate + L-Glutamate (R04475, EC 2.6.1.17). Catalysed by acetylornithine/N-succinyldiaminopimelate aminotransferase: OCU_29430; N-succinyldiaminopimelate aminotransferase: OCU_08520.
7. N-Succinyl-LL-2,6-diaminoheptanedioate => LL-2,6-Diaminoheptanedioate. N-Succinyl-LL-2,6-diaminoheptanedioate + H2O <=> Succinate + LL-2,6-Diaminoheptanedioate (R02734, EC 3.5.1.18). Catalysed by succinyl-diaminopimelate desuccinylase: OCU_12530.
8. LL-2,6-Diaminoheptanedioate <=> meso-2,6-Diaminoheptanedioate (R02735, EC 5.1.1.7). Catalysed by diaminopimelate epimerase: OCU_34510.
9. meso-2,6-Diaminoheptanedioate => L-Lysine. meso-2,6-Diaminoheptanedioate <=> L-Lysine + CO2 (R00451, EC 4.1.1.20). Catalysed by diaminopimelate decarboxylase: OCU_15930, OCU_10480.

Further reactions
* meso-2,6-Diaminoheptanedioate => UDP-N-acetylmuramoyl-L-alanyl-gamma-D-glutamyl-meso-2,6-diaminopimelate. ATP + UDP-N-acetylmuramoyl-L-alanyl-D-glutamate + meso-2,6-Diaminoheptanedioate <=> ADP + Orthophosphate + UDP-N-acetylmuramoyl-L-alanyl-gamma-D-glutamyl-meso-2,6-diaminopimelate (R02788, EC 6.3.2.13). Catalysed by UDP-N-acetylmuramoyl-L-alanyl-D-glutamate--2,6-diaminopimelate ligase: OCU_22990.
* UDP-N-acetylmuramoyl-L-alanyl-gamma-D-glutamyl-meso-2,6-diaminopimelate => UDP-N-acetylmuramoyl-L-alanyl-D-glutamyl-6-carboxy-L-lysyl-D-alanyl-D-alanine. ATP + UDP-N-acetylmuramoyl-L-alanyl-gamma-D-glutamyl-meso-2,6-diaminopimelate + D-Alanyl-D-alanine <=> ADP + Orthophosphate + UDP-N-acetylmuramoyl-L-alanyl-D-glutamyl-6-carboxy-L-lysyl-D-alanyl-D-alanine (R04617, EC 6.3.2.10). Catalysed by UDP-N-acetylmuramoyl-tripeptide--D-alanyl-D-alanine ligase: OCU_23000.
* L-Homoserine <=> L-Aspartate 4-semialdehyde. L-Homoserine + NAD+ <=> L-Aspartate 4-semialdehyde + NADH + H+ (R01773, EC 1.1.1.3). Catalysed by homoserine dehydrogenase: OCU_15940.
* L-Homoserine <=> L-Aspartate 4-semialdehyde. L-Homoserine + NADP+ <=> L-Aspartate 4-semialdehyde + NADPH + H+ (R01775, EC 1.1.1.3). Catalysed by homoserine dehydrogenase: OCU_15940.

Modules complete in this genome
* Lysine biosynthesis, succinyl-DAP pathway, aspartate => lysine (M00016)
